143387.63 (emmamglass/PATHGENN): genome-scale metabolic model of Fusobacterium necrophorum subsp. funduliforme
File 143387.63.sbml in the GitHub repository emmamglass/PATHGENN.

The model has 859 reactions, 942 metabolites and 631 genes. Metabolites by compartment: cytosol 891, extracellular 51.
The model file names no subsystems; reactions are grouped by the subsystem or pathway that their identifiers have in BiGG, VMH, KEGG or MetaCyc, so a group may be only a fragment of its pathway.

Subsystems (reactions, genes):
- Reactions with no subsystem: 74, 59
- Purine metabolism: 59, 56
- Pyrimidine metabolism: 55, 42
- Exchange and demand reactions: 52, 0
- Transport: 43, 0
- Porphyrin and chlorophyll metabolism: 38, 39
- Fatty acid biosynthesis: 32, 14
- Glycolysis / Gluconeogenesis: 23, 31
- Cysteine and methionine metabolism: 23, 24
- Lipopolysaccharide biosynthesis: 19, 23
- Glycine, serine and threonine metabolism: 18, 17
- Folate biosynthesis: 15, 12
- Amino sugar and nucleotide sugar metabolism: 15, 14
- Arginine and proline metabolism: 14, 13
- Glycerophospholipid metabolism: 14, 17
- Phenylalanine, tyrosine and tryptophan biosynthesis: 14, 17
- Alanine, aspartate and glutamate metabolism: 13, 16
- One carbon pool by folate: 13, 9
- Ubiquinone and other terpenoid-quinone biosynthesis: 12, 12
- Nicotinate and nicotinamide metabolism: 12, 13
- Pantothenate and CoA biosynthesis: 12, 9
- Terpenoid backbone biosynthesis: 11, 10
- Pentose phosphate pathway: 11, 13
- Riboflavin metabolism: 10, 10
- Pyruvate metabolism: 10, 18
- Drug metabolism - other enzymes: 9, 8
- Valine, leucine and isoleucine degradation: 9, 4
- Histidine metabolism: 8, 10
- Fructose and mannose metabolism: 8, 11
- Butanoate metabolism: 8, 10
- Fatty acid elongation: 8, 3
- Galactose metabolism: 8, 7
- Phenylalanine metabolism: 7, 13
- Propanoate metabolism: 7, 13
- Methane metabolism: 7, 8
- Biotin metabolism: 7, 7
- Thiamine metabolism: 7, 7
- Vitamin B6 metabolism: 6, 3
- Selenocompound metabolism: 6, 15
- Lysine degradation: 6, 7
- Glyoxylate and dicarboxylate metabolism: 6, 10
- Peptidoglycan biosynthesis: 6, 9
- Glutathione metabolism: 6, 5
- Starch and sucrose metabolism: 5, 8
- Lysine biosynthesis: 5, 12
- Streptomycin biosynthesis: 5, 11
- Nitrogen metabolism: 5, 9
- Aminobenzoate degradation: 4, 6
- D-Glutamine and D-glutamate metabolism: 4, 4
- Limonene and pinene degradation: 4, 3
- Benzoate degradation: 4, 4
- Glycerolipid metabolism: 4, 5
- Valine, leucine and isoleucine biosynthesis: 4, 3
- Citrate cycle (TCA cycle): 3, 8
- Styrene degradation: 3, 7
- beta-Alanine metabolism: 3, 3
- Monoterpenoid biosynthesis: 3, 1
- Fatty Acid Degradation: 3, 13
- Taurine and hypotaurine metabolism: 3, 3
- D-Alanine metabolism: 2, 4
- Sulfur metabolism: 2, 3
- Carbon fixation in photosynthetic organisms: 2, 3
- Caprolactam degradation: 2, 2
- Aminoacyl-tRNA biosynthesis: 2, 3
- Pentose and glucuronate interconversions: 2, 2
- Tryptophan metabolism: 2, 5
- Arachidonic acid metabolism: 2, 1
- Butirosin and neomycin biosynthesis: 2, 1
- pyoverdine I biosynthesis: 2, 0
- Tropane, piperidine and pyridine alkaloid biosynthesis: 1, 1
- Kdo transfer to lipid IVA III (Chlamydia): 1, 4
- C5-Branched dibasic acid metabolism: 1, 1
- Carbon fixation pathways in prokaryotes: 1, 1
- molybdenum cofactor biosynthesis: 1, 2
- Chloroalkane and chloroalkene degradation: 1, 1
- Geraniol degradation: 1, 1
- unsaturated, even numbered fatty acid beta-oxidation: 1, 1
- pyruvate fermentation to acetate and lactate I: 1, 1
- superpathway of cytosolic glycolysis (plants), pyruvate dehydrogenase and TCA cycle: 1, 1
- Phenylpropanoid biosynthesis: 1, 1
- glycerol degradation V: 1, 5
- citrate lyase activation: 1, 1
- fatty acid beta-oxidation II (peroxisome): 1, 7
- Sphingolipid metabolism: 1, 1
- Steroid hormone biosynthesis: 1, 1
- N-Glycan biosynthesis: 1, 2
- Biosynthesis of ansamycins: 1, 2
- superpathway of seleno-compound metabolism: 1, 1
- Penicillin and cephalosporin biosynthesis: 1, 1
- Biosynthesis of vancomycin group antibiotics: 1, 1
- cyanate degradation: 1, 1
- Biosynthesis of unsaturated fatty acids: 1, 1
- Tyrosine metabolism: 1, 1
- superpathway of (Kdo)2-lipid A biosynthesis: 1, 1
- Ascorbate and aldarate metabolism: 1, 2
- Cyanoamino acid metabolism: 1, 1
- Biosynthesis of type II polyketide backbone: 1, 1
- acetyl-CoA fermentation to butanoate II: 1, 1
- L-methionine biosynthesis IV (archaea): 1, 0
- 4-aminophenol degradation: 1, 0
- iron reduction and absorption: 1, 0
- nitrate reduction I (denitrification): 1, 0
- nitrate reduction V (assimilatory): 1, 0
- L-lysine fermentation to acetate and butanoate: 1, 0
- nitrite-dependent anaerobic methane oxidation: 1, 0

Biomass reaction Biomass Reaction: 0.4 Protein biosynthesis + 0.15 RNA transcription + 0.05 DNA replication + 0.05 Lipid + 0.2 Cofactor Pool + 20 H2O + 20 ATP => Biomass + 20 ADP + 20 Phosphate